Xenobiotics metabolism in Homo sapiens
Subsystem of blankName (saracardoso/Metabolic_Models), a genome-scale metabolic model of Homo sapiens. It holds 122 reactions and 98 genes.

- benzo[a]pyrene + H+ + NADPH + O2 → benzo[a]pyrene-9,10-oxide + H2O + NADP+ in the cytosol. MAR06992 (EC 1.14.14.1), encoded by CYP3A43 or CYP3A5 or CYP2C18 or CYP1B1 or CYP2C9 or CYP2C8 or CYP1A1 or CYP3A4 or CYP3A7 or CYP2C19 or CYP3A7-CYP3A51P. Closed in the default model.
- benzo[a]pyrene-9,10-oxide → 9-hydroxybenzo[a]pyrene in the cytosol. MAR06997, no gene assigned. Closed in the default model.
- 9-hydroxybenzo[a]pyrene + H+ + NADPH + O2 → 9-hydroxybenzo[a]pyrene-4,5-oxide + H2O + NADP+ in the cytosol. MAR07000 (EC 1.14.14.1), encoded by CYP3A43 or CYP3A5 or CYP2C18 or CYP1B1 or CYP2C9 or CYP2C8 or CYP1A1 or CYP3A4 or CYP3A7 or CYP2C19 or CYP3A7-CYP3A51P. Closed in the default model.
- benzo[a]pyrene + H+ + NADPH + O2 → benzo[a]pyrene-7,8-oxide + H2O + NADP+ in the cytosol. MAR06993 (EC 1.14.14.1), encoded by CYP3A43 or CYP3A5 or CYP2C18 or CYP1B1 or CYP2C9 or CYP2C8 or CYP1A1 or CYP3A4 or CYP3A7 or CYP2C19 or CYP3A7-CYP3A51P. Closed in the default model.
- benzo[a]pyrene-7,8-oxide + H2O → benzo[a]pyrene-7,8-diol in the cytosol. MAR06996 (EC 3.3.2.9), encoded by EPHX1. Closed in the default model.
- benzo[a]pyrene-7,8-diol + GSH + H+ → 7,8-dihydro-7-hydroxy-8-S-glutathionyl-benzo[a]pyrene + H2O in the cytosol. MAR06998 (EC 2.5.1.18), encoded by MGST1 or GSTO2 or GSTP1 or MGST2 or GSTT2 or GSTM1 or GSTM5 or GSTM3 or MGST3 or GSTO1 or GSTM4 or GSTA4 or GSTA3 or GSTA5 or GSTK1 or GSTM2 or GSTA1 or GSTA2. Closed in the default model.
- benzo[a]pyrene-7,8-diol + H+ + NADPH + O2 → benzo[a]pyrene-7,8-dihydrodiol-9,10-oxide + H2O + NADP+ in the cytosol. MAR06999 (EC 1.14.14.1), encoded by CYP3A43 or CYP3A5 or CYP2C18 or CYP1B1 or CYP2C9 or CYP2C8 or CYP1A1 or CYP3A4 or CYP3A7 or CYP2C19 or CYP3A7-CYP3A51P. Closed in the default model.
- benzo[a]pyrene + H+ + NADPH + O2 → benzo[a]pyrene-4,5-oxide + H2O + NADP+ in the cytosol. MAR06994 (EC 1.14.14.1), encoded by CYP3A43 or CYP3A5 or CYP2C18 or CYP1B1 or CYP2C9 or CYP2C8 or CYP1A1 or CYP3A4 or CYP3A7 or CYP2C19 or CYP3A7-CYP3A51P. Closed in the default model.
- 4,5-dihydro-4-hydroxy-5-S-glutathionyl-benzo[a]pyrene → benzo[a]pyrene-4,5-oxide + GSH + H+ in the cytosol. MAR06995 (EC 2.5.1.18), encoded by MGST1 or GSTO2 or GSTP1 or MGST2 or GSTT2 or GSTM1 or GSTM5 or GSTM3 or MGST3 or GSTO1 or GSTM4 or GSTA4 or GSTA3 or GSTA5 or GSTK1 or GSTM2 or GSTA1 or GSTA2. Closed in the default model.
- (1R,2S)-naphthalene 1,2-oxide + GSH → (1R)-hydroxy-(2R)-glutathionyl-1,2-dihydronaphthalene + H+ in the cytosol. MAR07003 (EC 2.5.1.18), encoded by MGST1 or GSTO2 or GSTP1 or MGST2 or GSTT2 or GSTM1 or GSTM5 or GSTM3 or MGST3 or GSTO1 or GSTM4 or GSTA4 or GSTA3 or GSTA5 or GSTK1 or GSTM2 or GSTA1 or GSTA2. Closed in the default model.
- (1S,2R)-naphthalene 1,2-oxide + GSH → (1S)-hydroxy-(2S)-glutathionyl-1,2-dihydronaphthalene + H+ in the cytosol. MAR07013 (EC 2.5.1.18), encoded by MGST1 or GSTO2 or GSTP1 or MGST2 or GSTT2 or GSTM1 or GSTM5 or GSTM3 or MGST3 or GSTO1 or GSTM4 or GSTA4 or GSTA3 or GSTA5 or GSTK1 or GSTM2 or GSTA1 or GSTA2. Closed in the default model.
- aflatoxin B1-exo-8,9-epoxide + GSH + H+ → aflatoxin B1-exo-8,9-epoxide-GSH in the cytosol. MAR07022 (EC 2.5.1.18), encoded by MGST1 or GSTO2 or GSTP1 or MGST2 or GSTT2 or GSTM1 or GSTM5 or GSTM3 or MGST3 or GSTO1 or GSTM4 or GSTA4 or GSTA3 or GSTA5 or GSTK1 or GSTM2 or GSTA1 or GSTA2. Closed in the default model.
- GSH + trichloroethene → hydrochloride + S-(1,2-dichlorovinyl)glutathione in the cytosol. MAR07029 (EC 2.5.1.18), encoded by MGST1 or GSTO2 or GSTP1 or MGST2 or GSTT2 or GSTM1 or GSTM5 or GSTM3 or MGST3 or GSTO1 or GSTM4 or GSTA4 or GSTA3 or GSTA5 or GSTK1 or GSTM2 or GSTA1 or GSTA2. Closed in the default model.
- bromobenzene-3,4-oxide + GSH + H+ → 3,4-dihydro-3-hydroxy-4-S-glutathionyl bromobenzene in the cytosol. MAR07041 (EC 2.5.1.18), encoded by MGST1 or GSTO2 or GSTP1 or MGST2 or GSTT2 or GSTM1 or GSTM5 or GSTM3 or MGST3 or GSTO1 or GSTM4 or GSTA4 or GSTA3 or GSTA5 or GSTK1 or GSTM2 or GSTA1 or GSTA2. Closed in the default model.
- bromobenzene-2,3-oxide + GSH + H+ → 2,3-dihydro-2-S-glutathionyl-3-hydroxy bromobenzene in the cytosol. MAR07050 (EC 2.5.1.18), encoded by MGST1 or GSTO2 or GSTP1 or MGST2 or GSTT2 or GSTM1 or GSTM5 or GSTM3 or MGST3 or GSTO1 or GSTM4 or GSTA4 or GSTA3 or GSTA5 or GSTK1 or GSTM2 or GSTA1 or GSTA2. Closed in the default model.
- 1-nitronaphthalene-5,6-oxide + GSH + H+ → 1-nitro-5-hydroxy-6-glutathionyl-5,6-dihydronaphthalene in the cytosol. MAR07079 (EC 2.5.1.18), encoded by MGST1 or GSTO2 or GSTP1 or MGST2 or GSTT2 or GSTM1 or GSTM5 or GSTM3 or MGST3 or GSTO1 or GSTM4 or GSTA4 or GSTA3 or GSTA5 or GSTK1 or GSTM2 or GSTA1 or GSTA2. Closed in the default model.
- 1-nitronaphthalene-5,6-oxide + GSH + H+ → 1-nitro-5-glutathionyl-6-hydroxy-5,6-dihydronaphthalene in the cytosol. MAR07080 (EC 2.5.1.18), encoded by MGST1 or GSTO2 or GSTP1 or MGST2 or GSTT2 or GSTM1 or GSTM5 or GSTM3 or MGST3 or GSTO1 or GSTM4 or GSTA4 or GSTA3 or GSTA5 or GSTK1 or GSTM2 or GSTA1 or GSTA2. Closed in the default model.
- 1-nitronaphthalene-7,8-oxide + GSH + H+ → 1-nitro-7-hydroxy-8-glutathionyl-7,8-dihydronaphthalene in the cytosol. MAR07083 (EC 2.5.1.18), encoded by MGST1 or GSTO2 or GSTP1 or MGST2 or GSTT2 or GSTM1 or GSTM5 or GSTM3 or MGST3 or GSTO1 or GSTM4 or GSTA4 or GSTA3 or GSTA5 or GSTK1 or GSTM2 or GSTA1 or GSTA2. Closed in the default model.
- 1-nitronaphthalene-7,8-oxide + GSH + H+ → 1-nitro-7-glutathionyl-8-hydroxy-7,8-dihydronaphthalene in the cytosol. MAR07084 (EC 2.5.1.18), encoded by MGST1 or GSTO2 or GSTP1 or MGST2 or GSTT2 or GSTM1 or GSTM5 or GSTM3 or MGST3 or GSTO1 or GSTM4 or GSTA4 or GSTA3 or GSTA5 or GSTK1 or GSTM2 or GSTA1 or GSTA2. Closed in the default model.
- 2,2-dichloroacetaldehyde + GSH + H+ → S-(2,2-dichloro-1-hydroxy)ethyl glutathione in the cytosol. MAR07089 (EC 2.5.1.18), encoded by MGST1 or GSTO2 or GSTP1 or MGST2 or GSTT2 or GSTM1 or GSTM5 or GSTM3 or MGST3 or GSTO1 or GSTM4 or GSTA4 or GSTA3 or GSTA5 or GSTK1 or GSTM2 or GSTA1 or GSTA2. Closed in the default model.
- 2-bromoacetaldehyde + GSH → 2 H+ + hydrobromic acid + S-(formylmethyl)glutathione in the cytosol. MAR07100 (EC 2.5.1.18), encoded by MGST1 or GSTO2 or GSTP1 or MGST2 or GSTT2 or GSTM1 or GSTM5 or GSTM3 or MGST3 or GSTO1 or GSTM4 or GSTA4 or GSTA3 or GSTA5 or GSTK1 or GSTM2 or GSTA1 or GSTA2. Closed in the default model.
- 3 H+ + S-(formylmethyl)glutathione → S-(2-hydroxyethyl)glutathione in the cytosol. MAR07106, no gene assigned. Closed in the default model.
- 1,2-dibromoethane + GSH → glutathione episulfonium ion + 2 H+ + 2 hydrobromic acid in the cytosol. MAR07103, encoded by MGST1 or GSTO2 or GSTP1 or MGST2 or GSTT2 or GSTT2B or GSTM1 or GSTM5 or GSTM3 or MGST3 or GSTO1 or GSTM4 or GSTA4 or GSTA3 or GSTA5 or GSTK1 or GSTM2 or GSTA1 or GSTA2. Closed in the default model.
- glutathione episulfonium ion + H2O → S-(2-hydroxyethyl)glutathione in the cytosol. MAR07104, no gene assigned. Closed in the default model.
- H+ + NADPH + naphthalene + O2 → (1R,2S)-naphthalene 1,2-oxide + H2O + NADP+ in the cytosol. MAR07001 (EC 1.14.14.1), encoded by CYP3A43 or CYP3A5 or CYP2C18 or CYP1B1 or CYP2C9 or CYP2C8 or CYP1A1 or CYP3A4 or CYP3A7 or CYP2C19 or CYP3A7-CYP3A51P. Closed in the default model.
- (1R,2S)-naphthalene 1,2-oxide + H2O → 1,2-dihydronaphthalene-1,2-diol in the cytosol. MAR07004 (EC 3.3.2.9), encoded by EPHX1. Closed in the default model.
- 1,2-dihydronaphthalene-1,2-diol + NADP+ → H+ + NADPH + naphthalene-1,2-diol in the cytosol. MAR07005 (EC 1.3.1.20), encoded by DHDH or AKR1C2 or AKR1C1 or AKR1C3 or AKR1C4. Closed in the default model.
- naphthalene-1,2-diol → 1,2-naphthoquinone + 2 H+ in the cytosol. MAR07006, no gene assigned. Closed in the default model.
- 1,2-dihydronaphthalene-1,2-diol + H+ + NADPH + O2 → 1,2-dihydroxy-3,4-epoxy-1,2,3,4-tetrahydronaphthalene + H2O + NADP+ in the cytosol. MAR07007, no gene assigned. Closed in the default model.
- (1R,2S)-naphthalene 1,2-oxide → 1-naphthol in the cytosol. MAR07008, no gene assigned. Closed in the default model.
- 1-naphthol + H+ + NADPH + O2 → 1,4-dihydroxynaphthalene + H2O + NADP+ in the cytosol. MAR07009, no gene assigned. Closed in the default model.
- 1,4-dihydroxynaphthalene → 1,4-naphthoquinone + 2 H+ in the cytosol. MAR07010, no gene assigned. Closed in the default model.
- (1R,2S)-naphthalene 1,2-oxide → 2-naphthol in the cytosol. MAR07011, no gene assigned. Closed in the default model.
- 2-naphthol + H+ + NADPH + O2 → H2O + NADP+ + naphthalene-1,2-diol in the cytosol. MAR07012, no gene assigned. Closed in the default model.
- H+ + NADPH + naphthalene + O2 → (1S,2R)-naphthalene 1,2-oxide + H2O + NADP+ in the cytosol. MAR07002 (EC 1.14.14.1), encoded by CYP3A43 or CYP3A5 or CYP2C18 or CYP1B1 or CYP2C9 or CYP2C8 or CYP1A1 or CYP3A4 or CYP3A7 or CYP2C19 or CYP3A7-CYP3A51P. Closed in the default model.
- (1S,2R)-naphthalene 1,2-oxide + H2O → 1,2-dihydronaphthalene-1,2-diol in the cytosol. MAR07014 (EC 3.3.2.9), encoded by EPHX1. Closed in the default model.
- (1S,2R)-naphthalene 1,2-oxide → 1-naphthol in the cytosol. MAR07015, no gene assigned. Closed in the default model.
- (1S,2R)-naphthalene 1,2-oxide → 2-naphthol in the cytosol. MAR07016, no gene assigned. Closed in the default model.
- aflatoxin B1 + H+ + NADPH + O2 → aflatoxin Q1 + H2O + NADP+ in the cytosol. MAR07017 (EC 1.14.14.1), encoded by CYP3A43 or CYP3A5 or CYP2C18 or CYP1B1 or CYP2C9 or CYP2C8 or CYP1A1 or CYP3A4 or CYP3A7 or CYP2C19. Closed in the default model.
- aflatoxin B1 + H+ + NADPH + O2 → aflatoxin M1 + H2O + NADP+ in the cytosol. MAR07018 (EC 1.14.14.1), encoded by CYP1A2. Closed in the default model.
- aflatoxin M1 + H+ + NADPH + O2 → aflatoxin M1-8,9-epoxide + H2O + NADP+ in the cytosol. MAR07019 (EC 1.14.14.1), encoded by CYP3A43 or CYP3A5 or CYP2C18 or CYP1B1 or CYP2C9 or CYP2C8 or CYP1A1 or CYP3A4 or CYP3A7 or CYP2C19. Closed in the default model.
- aflatoxin B1 + H+ + NADPH + O2 → aflatoxin B1-endo-8,9-epoxide + H2O + NADP+ in the cytosol. MAR07020 (EC 1.14.14.1), encoded by CYP1A2. Closed in the default model.
- aflatoxin B1 + H+ + NADPH + O2 → aflatoxin B1-exo-8,9-epoxide + H2O + NADP+ in the cytosol. MAR07021 (EC 1.14.14.1), encoded by CYP3A43 or CYP3A5 or CYP2C18 or CYP1B1 or CYP2C9 or CYP2C8 or CYP1A1 or CYP3A4 or CYP3A7 or CYP2C19 or CYP3A7-CYP3A51P. Closed in the default model.
- aflatoxin B1-exo-8,9-epoxide + H2O → aflatoxin B1 diol in the cytosol. MAR07023 (EC 3.3.2.9), encoded by EPHX1. Closed in the default model.
- aflatoxin B1 diol → aflatoxin B1 dialdehyde + H+ in the cytosol. MAR07024, no gene assigned. Closed in the default model.
- aflatoxin B1 dialdehyde + 2 H+ → 1,2,3,4-tetrahydro-alpha,7-dihydroxy-beta-(hydroxymethyl)-9-methoxy-3,4-dioxocyclopenta[c][1]benzopyran-6-propanal in the cytosol. MAR07025 (EC 1.1.1.11), encoded by AKR7A2 or AKR7A3. Closed in the default model.
- 1,2,3,4-tetrahydro-alpha,7-dihydroxy-beta-(hydroxymethyl)-9-methoxy-3,4-dioxocyclopenta[c][1]benzopyran-6-propanal + 3 H+ → 6-[2,3-dihydroxy-1-(hydroxymethyl)propyl]-1,2-dihydro-7-hydroxy-9-methoxy-cyclopenta[c][1]benzopyran-3,4-dione in the cytosol. MAR07026 (EC 1.1.1.11), encoded by AKR7A2 or AKR7A3. Closed in the default model.
- aflatoxin B1 dialdehyde + 2 H+ → alpha-(1,2-dihydroxyethyl)-1,2,3,4-tetrahydro-7-hydroxy-9-methoxy-3,4-dioxocyclopenta[c][1]benzopyran-6-acetaldehyde in the cytosol. MAR07027 (EC 1.1.1.11), encoded by AKR7A2 or AKR7A3. Closed in the default model.
- alpha-(1,2-dihydroxyethyl)-1,2,3,4-tetrahydro-7-hydroxy-9-methoxy-3,4-dioxocyclopenta[c][1]benzopyran-6-acetaldehyde + 3 H+ → 6-[2,3-dihydroxy-1-(hydroxymethyl)propyl]-1,2-dihydro-7-hydroxy-9-methoxy-cyclopenta[c][1]benzopyran-3,4-dione in the cytosol. MAR07028 (EC 1.1.1.11), encoded by AKR7A2 or AKR7A3. Closed in the default model.
- H+ + NADPH + O2 + trichloroethene → H2O + NADP+ + TAG epoxide in the cytosol. MAR07030 (EC 1.14.14.1), encoded by CYP3A43 or CYP3A5 or CYP2C18 or CYP1B1 or CYP2C9 or CYP2C8 or CYP1A1 or CYP3A4 or CYP3A7 or CYP2C19 or CYP3A7-CYP3A51P. Closed in the default model.
- TAG epoxide → dichloroacetyl chloride in the cytosol. MAR07031, no gene assigned. Closed in the default model.
- dichloroacetyl chloride + 2 NADPH + O2 → chloride + dichloroacetate + H2O + 2 NADP+ in the cytosol. MAR07032, no gene assigned. Closed in the default model.
- H+ + NADPH + O2 + trichloroethene → chloral + H2O + NADP+ in the cytosol. MAR07033 (EC 1.14.14.1), encoded by CYP3A43 or CYP3A5 or CYP2C18 or CYP1B1 or CYP2C9 or CYP2C8 or CYP1A1 or CYP3A4 or CYP3A7 or CYP2C19 or CYP3A7-CYP3A51P. Closed in the default model.
- chloral + H2O → chloral hydrate in the cytosol. MAR07034, no gene assigned. Closed in the default model.
- chloral hydrate + NAD+ → 2 H+ + NADH + trichloroacetate in the cytosol. MAR07035 (EC 1.2.1.5), encoded by ALDH3B1 or ALDH3A1 or ALDH3B2 or ALDH1A3. Closed in the default model.
- NADPH + trichloroacetate → chloride + dichloroacetate + NADP+ in the cytosol. MAR07037, no gene assigned. Closed in the default model.
- chloral hydrate + H+ + NADH → H2O + NAD+ + trichloroethanol in the cytosol. MAR07038 (EC 1.1.1.1), encoded by ADHFE1 or ADH6 or ADH1A or ADH7 or ADH1B or ADH5 or ADH4 or ADH1C. Closed in the default model.
- H+ + 2 NADPH + 2 O2 + trichloroethanol → 3 H2O + 2 NADP+ + trichloroacetate in the cytosol. MAR07036 (EC 1.14.14.1), encoded by CYP3A43 or CYP3A5 or CYP2C18 or CYP1B1 or CYP2C9 or CYP2C8 or CYP1A1 or CYP3A4 or CYP3A7 or CYP2C19 or CYP3A7-CYP3A51P. Closed in the default model.
- trichloroethanol + UDP-glucuronate → H+ + trichloroethanol glucuronide + UDP in the cytosol. MAR07039 (EC 2.4.1.17), encoded by UGT2B10 or UGT2A3 or UGT2B28 or UGT3A1 or UGT2B4 or UGT1A6 or UGT3A2 or UGT2B7 or UGT2A1 or UGT2B15 or UGT2B17 or UGT2B11 or UGT1A5 or UGT1A9 or UGT1A1 or UGT1A8 or UGT1A10 or UGT1A3 or UGT1A7 or UGT1A4. Closed in the default model.
- bromobenzene + H+ + NADPH + O2 → bromobenzene-3,4-oxide + H2O + NADP+ in the cytosol. MAR07040 (EC 1.14.14.1), encoded by CYP3A43 or CYP3A5 or CYP2C18 or CYP1B1 or CYP2C9 or CYP2C8 or CYP1A1 or CYP3A4 or CYP3A7 or CYP2C19 or CYP3A7-CYP3A51P. Closed in the default model.
- bromobenzene-3,4-oxide + H2O → bromobenzene-3,4-dihydrodiol in the cytosol. MAR07042 (EC 3.3.2.9), encoded by EPHX1. Closed in the default model.
- bromobenzene-3,4-dihydrodiol → 4-bromocatechol + 2 H+ in the cytosol. MAR07047, no gene assigned. Closed in the default model.
- 4-bromocatechol → 4-bromo-3,5-cyclohexadiene-1,2-dione + 2 H+ in the cytosol. MAR07046, no gene assigned. Closed in the default model.
- bromobenzene-3,4-oxide → 4-bromophenol in the cytosol. MAR07043, no gene assigned. Closed in the default model.
- 4-bromophenol + H+ + NADPH + O2 → 4-bromophenol-2,3-epoxide + H2O + NADP+ in the cytosol. MAR07044 (EC 1.14.14.1), encoded by CYP2E1. Closed in the default model.
- 4-bromophenol-2,3-epoxide → 4-bromocatechol in the cytosol. MAR07045, no gene assigned. Closed in the default model.
- bromobenzene + H+ + NADPH + O2 → bromobenzene-2,3-oxide + H2O + NADP+ in the cytosol. MAR07048 (EC 1.14.14.1), encoded by CYP3A43 or CYP3A5 or CYP2C18 or CYP1B1 or CYP2C9 or CYP2C8 or CYP1A1 or CYP3A4 or CYP3A7 or CYP2C19 or CYP3A7-CYP3A51P. Closed in the default model.
- 2-bromophenol → bromobenzene-2,3-oxide in the cytosol. MAR07049, no gene assigned. Closed in the default model.
- 7,12-dimethylbenz[a]anthracene + H+ + NADPH + O2 → 1a,11b-dihydro-4,9-dimethylbenz[a]anthra[3,4-b]oxirene + H2O + NADP+ in the cytosol. MAR07052 (EC 1.14.14.1), encoded by CYP1B1. Closed in the default model.
- 1a,11b-dihydro-4,9-dimethylbenz[a]anthra[3,4-b]oxirene + H2O → trans-3,4-dihydro-3,4-dihydroxy-7,12-dimethylbenz[a]anthracene in the cytosol. MAR07055 (EC 3.3.2.9), encoded by EPHX1. Closed in the default model.
- H+ + NADPH + O2 + trans-3,4-dihydro-3,4-dihydroxy-7,12-dimethylbenz[a]anthracene → (1aalpha,2beta,3alpha,11calpha)-1a,2,3,11c-tetrahydro-6,11-dimethylbenzo[6,7]phenanthro[3,4-b]oxirene-2,3-diol + H2O + NADP+ in the cytosol. MAR07056 (EC 1.14.14.1), encoded by CYP3A43 or CYP3A5 or CYP2C18 or CYP1B1 or CYP2C9 or CYP2C8 or CYP1A1 or CYP3A4 or CYP3A7 or CYP2C19 or CYP3A7-CYP3A51P. Closed in the default model.
- 7,12-dimethylbenz[a]anthracene + H+ + NADPH + O2 → 7-hydroxymethyl-12-methylbenz[a]anthracene + H2O + NADP+ in the cytosol. MAR07053 (EC 1.14.14.1), encoded by CYP3A43 or CYP3A5 or CYP2C18 or CYP1B1 or CYP2C9 or CYP2C8 or CYP1A1 or CYP3A4 or CYP3A7 or CYP2C19. Closed in the default model.
- 7-hydroxymethyl-12-methylbenz[a]anthracene + PAPS → 7-hydroxymethyl-12-methylbenz[a]anthracene sulfate + PAP in the cytosol. MAR07057 (EC 2.8.2.14), encoded by SULT2A1. Closed in the default model.
- 7,12-dimethylbenz[a]anthracene + H+ + NADPH + O2 → 7,12-dimethylbenz[a]anthracene 5,6-oxide + H2O + NADP+ in the cytosol. MAR07054 (EC 1.14.14.1), encoded by CYP3A43 or CYP3A5 or CYP2C18 or CYP1B1 or CYP2C9 or CYP2C8 or CYP1A1 or CYP3A4 or CYP3A7 or CYP2C19 or CYP3A7-CYP3A51P. Closed in the default model.
- 7,12-dimethylbenz[a]anthracene 5,6-oxide + H2O → trans-5,6-dihydro-5,6-dihydroxy-7,12-dimethylbenz[a]anthracene in the cytosol. MAR07058 (EC 3.3.2.9), encoded by EPHX1. Closed in the default model.
- 4-(n-nitrosomethylamino)-1-(3-pyridyl)-1-butanone + H+ + NADPH → 4-(methylnitrosamino)-1-(3-pyridyl)-1-butanol + NADP+ in the cytosol. MAR07059 (EC 1.1.1.146, 1.1.1.184, 1.3.1.20), encoded by DHDH or HSD11B1 or AKR1C2 or CBR1 or CBR3 or AKR1C1 or AKR1C3 or AKR1C4. Closed in the default model.
- 4-(methylnitrosamino)-1-(3-pyridyl)-1-butanol + H+ + NADPH + O2 → 1-(methylnitrosoamino)-4-(3-pyridinyl)-1,4-butanediol + H2O + NADP+ in the cytosol. MAR07063, encoded by CYP2A13. Closed in the default model.
- 1-(methylnitrosoamino)-4-(3-pyridinyl)-1,4-butanediol → 5-(3-pyridyl)-2-hydroxytetrahydrofuran + N-nitrosomethanamine in the cytosol. MAR07073, no gene assigned. Closed in the default model.
- 5-(3-pyridyl)-2-hydroxytetrahydrofuran + NADPH + O2 → gamma-hydroxy-3-pyridinebutanoate + H2O + NADP+ in the cytosol. MAR07074, no gene assigned. Closed in the default model.
- 4-(methylnitrosamino)-1-(3-pyridyl)-1-butanol + H+ + NADPH + O2 → alpha-[3-[(hydroxymethyl)nitrosoamino]propyl]-3-pyridinemethanol + H2O + NADP+ in the cytosol. MAR07064, encoded by CYP2A13. Closed in the default model.
- alpha-[3-[(hydroxymethyl)nitrosoamino]propyl]-3-pyridinemethanol → alpha-[3-(nitrosoamino)propyl]-3-pyridinemethanol + formaldehyde in the cytosol. MAR07077, no gene assigned. Closed in the default model.
- alpha-[3-(nitrosoamino)propyl]-3-pyridinemethanol → 1-(3-pyridinyl)-1,4-butanediol + nitrogen in the cytosol. MAR07075, no gene assigned. Closed in the default model.
- 1-(3-pyridinyl)-1,4-butanediol + NADPH + O2 → gamma-hydroxy-3-pyridinebutanoate + 2 H+ + H2O + NADP+ in the cytosol. MAR07076, no gene assigned. Closed in the default model.
- 4-(methylnitrosamino)-1-(3-pyridyl)-1-butanol + UDP-glucuronate → 4-(methylnitrosamino)-1-(3-pyridyl)-1-butanol glucuronide + UDP in the cytosol. MAR07065 (EC 2.4.1.17), encoded by UGT2B10 or UGT2A3 or UGT2B28 or UGT3A1 or UGT2B4 or UGT1A6 or UGT3A2 or UGT2B7 or UGT2A1 or UGT2B15 or UGT2B17 or UGT2B11 or UGT1A5 or UGT1A9 or UGT1A1 or UGT1A8 or UGT1A10 or UGT1A3 or UGT1A7 or UGT1A4. Closed in the default model.
- 4-(methylnitrosamino)-1-(3-pyridyl)-1-butanol + UDP-glucuronate → NNAL-N-glucuronide + UDP in the cytosol. MAR07066 (EC 2.4.1.17), encoded by UGT2B10 or UGT2A3 or UGT2B28 or UGT3A1 or UGT2B4 or UGT1A6 or UGT3A2 or UGT2B7 or UGT2A1 or UGT2B15 or UGT2B17 or UGT2B11 or UGT1A5 or UGT1A9 or UGT1A1 or UGT1A8 or UGT1A10 or UGT1A3 or UGT1A7 or UGT1A4. Closed in the default model.
- 4-(methylnitrosamino)-1-(3-pyridyl)-1-butanol + H+ + NADPH + O2 → 4-(methylnitrosamino)-1-(3-pyridyl-N-oxide)-1-butanol + H2O + NADP+ in the cytosol. MAR07067, no gene assigned. Closed in the default model.
- 4-(n-nitrosomethylamino)-1-(3-pyridyl)-1-butanone + H+ + NADPH + O2 → 4-[(hydroxymethyl)nitrosoamino]-1-(3-pyridinyl)-1-butanone + H2O + NADP+ in the cytosol. MAR07060 (EC 1.14.14.1), encoded by CYP3A43 or CYP3A5 or CYP2C18 or CYP1B1 or CYP2C9 or CYP2C8 or CYP1A1 or CYP3A4 or CYP3A7 or CYP2C19 or CYP3A7-CYP3A51P. Closed in the default model.
- 4-[(hydroxymethyl)nitrosoamino]-1-(3-pyridinyl)-1-butanone → 4-(nitrosoamino)-1-(3-pyridinyl)-1-butanone + formaldehyde in the cytosol. MAR07068, no gene assigned. Closed in the default model.
- 4-(nitrosoamino)-1-(3-pyridinyl)-1-butanone → 4-hydroxy-1-(3-pyridinyl)-1-butanone + nitrogen in the cytosol. MAR07069, no gene assigned. Closed in the default model.
- 4-hydroxy-1-(3-pyridinyl)-1-butanone + NADPH + O2 → 3-succinoylpyridine + H+ + H2O + NADP+ in the cytosol. MAR07070, no gene assigned. Closed in the default model.
- 4-(n-nitrosomethylamino)-1-(3-pyridyl)-1-butanone + H+ + NADPH + O2 → 4-hydroxy-4-(methylnitrosoamino)-1-(3-pyridinyl)-1-butanone + H2O + NADP+ in the cytosol. MAR07061 (EC 1.14.14.1), encoded by CYP2D6 or CYP2E1 or CYP2A13 or CYP2A7 or CYP2A6. Closed in the default model.
- 4-hydroxy-4-(methylnitrosoamino)-1-(3-pyridinyl)-1-butanone → 4-oxo-1-(3-pyridyl)-1-butanone + N-nitrosomethanamine in the cytosol. MAR07071, no gene assigned. Closed in the default model.
- 4-oxo-1-(3-pyridyl)-1-butanone + H+ + NADPH + O2 → 3-succinoylpyridine + H2O + NADP+ in the cytosol. MAR07072, no gene assigned. Closed in the default model.
- 4-(n-nitrosomethylamino)-1-(3-pyridyl)-1-butanone + H+ + NADPH + O2 → 4-(methylnitrosamino)-1-(1-oxido-3-pyridinyl)-1-butanone + H2O + NADP+ in the cytosol. MAR07062, no gene assigned. Closed in the default model.
- 1-nitronaphthalene + 2 H+ + NADPH + O2 → 1-nitronaphthalene-5,6-oxide + H2O + NADP+ in the cytosol. MAR07078 (EC 1.14.14.1), encoded by CYP3A43 or CYP3A5 or CYP2C18 or CYP1B1 or CYP2C9 or CYP2C8 or CYP1A1 or CYP3A4 or CYP3A7 or CYP2C19 or CYP3A7-CYP3A51P. Closed in the default model.
- 1-nitronaphthalene-5,6-oxide + H2O → 1-nitro-5,6-dihydroxy-dihydronaphthalene in the cytosol. MAR07081 (EC 3.3.2.9), encoded by EPHX1. Closed in the default model.
- 1-nitronaphthalene + 2 H+ + NADPH + O2 → 1-nitronaphthalene-7,8-oxide + H2O + NADP+ in the cytosol. MAR07082 (EC 1.14.14.1), encoded by CYP3A43 or CYP3A5 or CYP2C18 or CYP1B1 or CYP2C9 or CYP2C8 or CYP1A1 or CYP3A4 or CYP3A7 or CYP2C19 or CYP3A7-CYP3A51P. Closed in the default model.
- 1-nitronaphthalene + 3 H+ → 1-nitrosonaphthalene + H2O in the cytosol. MAR07085, no gene assigned. Closed in the default model.
- 1-nitrosonaphthalene + 2 H+ → N-hydroxy-1-aminonaphthalene in the cytosol. MAR07086, no gene assigned. Closed in the default model.
- 2 H+ + N-hydroxy-1-aminonaphthalene → 1-naphthylamine + H2O in the cytosol. MAR07087, no gene assigned. Closed in the default model.
- 1,1-dichloroethylene + H+ + NADPH + O2 → 2,2-dichloroacetaldehyde + H2O + NADP+ in the cytosol. MAR07088 (EC 1.14.14.1), encoded by CYP3A43 or CYP3A5 or CYP2C18 or CYP1B1 or CYP2C9 or CYP2C8 or CYP1A1 or CYP3A4 or CYP3A7 or CYP2C19 or CYP3A7-CYP3A51P. Closed in the default model.
- 2,2-dichloroacetaldehyde + H2O → 2,2-dichloro-1,1-ethanediol in the cytosol. MAR07090, no gene assigned. Closed in the default model.
- 1,2-dibromoethane + NADPH + O2 → 2-bromoacetaldehyde + H2O + hydrobromic acid + NADP+ in the cytosol. MAR07099 (EC 1.14.14.1), encoded by CYP2E1. Closed in the default model.
- PAPS + PNP → 4-nitrophenyl-sulfate + H+ + PAP in the cytosol. MAR07688 (EC 2.8.2.1), encoded by SULT1A1 or SULT1A2 or SULT1A4 or SULT1A3. Closed in the default model.
- debrisoquin + H+ + NADPH + O2 → 4-hydroxy-debrisoquine + H2O + NADP+ in the cytosol. MAR08032 (EC 1.14.13.-), encoded by CYP2C9 or CYP2C19.
- H+ + NADPH + O2 + PNP → 4-nitrocatechol + H2O + NADP+ in the cytosol. MAR08034 (EC 1.14.13.-), encoded by CYP2E1. Closed in the default model.
- H+ + lauric acid + NADPH + O2 → 12-hydroxydodecanoic acid + H2O + NADP+ in the cytosol. MAR08036 (EC 1.14.15.3), encoded by CYP4A22 or CYP4A11. Closed in the default model.
- H+ + myristic acid + NADPH + O2 → 14-hydroxytetradecanoic acid + H2O + NADP+ in the cytosol. MAR08037 (EC 1.14.15.3), encoded by CYP4A22 or CYP4A11. Closed in the default model.
- H+ + NADPH + O2 + palmitate → 16-hydroxyhexadecanoic acid + H2O + NADP+ in the cytosol. MAR08038 (EC 1.14.15.3), encoded by CYP4A22 or CYP4A11.
- coumarin + H+ + NADPH + O2 → H2O + NADP+ + umbelliferone in the cytosol. MAR08040 (EC 1.14.14.1), encoded by CYP2A13 or CYP2A7 or CYP2A6. Closed in the default model.
- antipyrine + H+ + NADPH + 0.5 O2 → edaravone + methanol + NADP+ in the cytosol. MAR08043 (EC 1.14.14.1), encoded by CYP2C18.
- H+ + NADPH + O2 + omeprazole → 5-hydroxy-omeprazole + H2O + NADP+ in the cytosol. MAR08046 (EC 1.14.13.-), encoded by CYP2C19.
- H+ + NADPH + O2 + paclitaxel → 6-hydroxypaclitaxel + H2O + NADP+ in the cytosol. MAR08049 (EC 1.14.14.1), encoded by CYP2C8. Closed in the default model.
- H+ + NADPH + O2 + tolbutamide → 4-hydroxy-tolbutamide + H2O + NADP+ in the cytosol. MAR08052 (EC 1.14.13.-), encoded by CYP2C9. Closed in the default model.
- H+ + NADPH + nifedipine + O2 → H2O + hydroxy-nifedipine + NADP+ in the cytosol. MAR08055 (EC 1.14.13.32), encoded by CYP3A4. Closed in the default model.
- ebastine + H+ + NADPH + O2 → H2O + hydroxylated-ebastine + NADP+ in the endoplasmic reticulum. MAR08059 (EC 1.14.14.1), encoded by CYP4F12. Closed in the default model.
- H+ + limonene + NADPH + O2 → (-)-trans-carveol + H2O + NADP+ in the cytosol. MAR08596 (EC 1.14.13.80), encoded by CYP2C9 or CYP2C19.
- H+ + limonene + NADPH + O2 → H2O + NADP+ + perillyl alcohol in the cytosol. MAR08598, encoded by CYP2C9 or CYP2C19. Closed in the default model.
- (+)-alpha-pinene + H+ + NADPH + O2 → alpha-pinene-oxide + H2O + NADP+ in the cytosol. MAR08601, encoded by CYP2C9 or CYP2C19. Closed in the default model.
- 4-nitrophenyl-phosphate + H2O → Pi + PNP in the extracellular. MAR09569 (EC 3.1.3.1, 3.1.3.2, 3.1.3.41), encoded by ALDH3B1 or ACP3 or ACP5 or ACP2 or ACP4 or ACP1 or PXYLP1 or ALPL or ACP6 or ALPP or ALPG or ALPI or ALDH1A3. PMID 11797369, 1730777, 388794. Closed in the default model.
Boundary reactions, extracellular, closed by default: lovastatin-hydroxyacid form; pitavastatin-M13.

Genes: CYP3A43, CYP3A5, CYP2C18, CYP1B1, CYP2C9, CYP2C8, CYP1A1, CYP3A4, CYP3A7, CYP2C19, CYP3A7-CYP3A51P, MGST1, GSTO2, GSTP1, MGST2, GSTT2, GSTM1, GSTM5, GSTM3, MGST3, GSTO1, GSTM4, GSTA4, GSTA3, GSTA5, GSTK1, GSTM2, GSTA1, GSTA2, EPHX1, DHDH, AKR1C2, AKR1C1, AKR1C3, AKR1C4, CYP1A2, AKR7A2, AKR7A3, ALDH3B1, ALDH3A1, ALDH3B2, ALDH1A3, ADHFE1, ADH6, ADH1A, ADH7, ADH1B, ADH5, ADH4, ADH1C, UGT2B10, UGT2A3, UGT2B28, UGT3A1, UGT2B4, UGT1A6, UGT3A2, UGT2B7, UGT2A1, UGT2B15, UGT2B17, UGT2B11, UGT1A5, UGT1A9, UGT1A1, UGT1A8, UGT1A10, UGT1A3, UGT1A7, UGT1A4, CYP2E1, SULT2A1, HSD11B1, CBR1, CBR3, CYP2D6, CYP2A13, CYP2A7, CYP2A6, GSTT2B, SULT1A1, SULT1A2, SULT1A4, SULT1A3, CYP4A22, CYP4A11, CYP4F12, ACP3, ACP5, ACP2, ACP4, ACP1, PXYLP1, ALPL, ACP6, ALPP, ALPG, ALPI